Escherichia coli W3110 (ModelSEED/ProjectNotebooks): Pentose and glucuronate interconversions
Organism: Escherichia coli str. K-12 substr. W3110
19 reactions and 19 genes.
The model file names no subsystems; reactions are grouped by the subsystem or pathway that their identifiers have in BiGG, VMH, KEGG or MetaCyc, so a group may be only a fragment of its pathway.

- 3-keto-L-gulonate-6-phosphate + H+ => CO2 + L-Xylulose 5-phosphate in the cytosol. 3-dehydro-L-gulonate-6-phosphate carboxy-lyase (EC 4.1.1.85), encoded by peg_4032.
- L-ribulose-5-phosphate <=> L-Xylulose 5-phosphate in the cytosol. L-ribulose-5-phosphate 3-epimerase (EC 5.-.-.-, 5.1.3.1, 5.1.3.22), encoded by peg_4033.
- NAD + D-Altronate <=> NADH + D-Tagaturonate + H+ in the cytosol. D-Altronate:NAD+ 3-oxidoreductase (EC 1.1.1.58), encoded by peg_1478.
- D-Galacturonate <=> D-Tagaturonate in the cytosol. D-Galacturonate ketol-isomerase (EC 5.3.1.12), encoded by peg_2977.
- Glucuronate <=> D-Fructuronate in the cytosol. D-Glucuronate ketol-isomerase (EC 5.3.1.12), encoded by peg_2977.
- NAD + D-Mannonate <=> NADH + H+ + D-Fructuronate in the cytosol. D-Mannonate:NAD+ 5-oxidoreductase (EC 1.1.1.57), encoded by peg_4151.
- Xylose <=> D-Lyxulose in the cytosol. D-Xylose ketol-isomerase (EC 5.3.1.5), encoded by peg_3563.
- D-Lyxulose + ATP <=> ADP + D-Xylulose5-phosphate in the cytosol. ATP:D-xylulose 5-phosphotransferase (EC 2.7.1.17), encoded by peg_3564.
- L-ribulose-5-phosphate <=> D-Xylulose5-phosphate in the cytosol. L-ribulose-5-phosphate 4-epimerase (EC 5.1.3.4), encoded by peg_3545 or peg_4034 or peg_61.
- L-Lyxulose + ATP <=> ADP + L-Xylulose 1-phosphate in the cytosol. ATP:L-rhamnulose 1-phosphotransferase (EC 2.7.1.5), encoded by peg_3240.
- D-Mannonate => H2O + 2-keto-3-deoxygluconate in the cytosol. D-mannonate hydro-lyase (EC 4.2.1.8), encoded by peg_4150.
- L-Arabinose <=> L-Ribulose in the cytosol. L-Arabinose ketol-isomerase (EC 5.3.1.4), encoded by peg_62.
- L-Ribulose + ATP <=> L-ribulose-5-phosphate + ADP in the cytosol. ATP:L-ribulose 5-phosphotransferase (EC 2.7.1.16), encoded by peg_63.
- NAD + 3-Dehydro-L-gulonate <=> NADH + H+ + 2,3-Dioxo-L-gulonate in the cytosol. 3-Dehydro-L-gulonate:NAD+ 2-oxidoreductase (EC 1.1.1.130), encoded by peg_3553.
- NADP + 3-Dehydro-L-gulonate <=> NADPH + H+ + 2,3-Dioxo-L-gulonate in the cytosol. 3-Dehydro-L-gulonate:NADP+ 2-oxidoreductase (EC 1.1.1.130), encoded by peg_3553.
- Glucose-1-phosphate + UTP <=> PPi + UDP-glucose in the cytosol. UTP:alpha-D-glucose-1-phosphate uridylyltransferase (EC 2.7.7.9), encoded by peg_1198 or peg_1978.
- 2 NAD + H2O + UDP-glucose <=> 2 NADH + UDPglucuronate + 3 H+ in the cytosol. UDPglucose:NAD+ oxidoreductase (EC 1.1.1.22), encoded by peg_1965.
- D-Altronate => H2O + 2-keto-3-deoxygluconate in the cytosol. D-Altronate hydro-lyase (EC 4.2.1.7), encoded by peg_2976.
- D-Ribulose + ATP <=> D-Ribulose5-phosphate + ADP in the cytosol. ATP:D-ribulose 5-phosphotransferase (EC 2.7.1.16, 2.7.1.47), encoded by peg_63.